Nicotinate and nicotinamide metabolism - Haloarcula marismortui ATCC 43049
KEGG pathway hma00760
Organism: Haloarcula marismortui ATCC 43049 (Prokaryotes > Archaea > Methanobacteriota > Haloarcula)
Genes are placed on KEGG's reference pathway by orthology. The organism may not use every step.
Class: Metabolism > Metabolism of cofactors and vitamins

NAD biosynthesis, aspartate => quinolinate => NAD (module M00115, partly present)
Step 1: L-Aspartate => Iminoaspartate. L-Aspartate + Oxygen <=> Iminoaspartate + Hydrogen peroxide (R00481, EC 1.4.3.16). Catalysed by L-aspartate oxidase: nadB (rrnAC3409).
Step 2: Iminoaspartate => Quinolinate. Quinolinate + 2 H2O + Orthophosphate <=> Iminoaspartate + Glycerone phosphate (R04292, EC 2.5.1.72). Catalysed by quinolinate synthase: nadA (rrnAC3410).
Step 3: Quinolinate => Nicotinate D-ribonucleotide. Nicotinate D-ribonucleotide + Diphosphate + CO2 <=> Quinolinate + 5-Phospho-alpha-D-ribose 1-diphosphate (R03348, EC 2.4.2.19). Catalysed by nicotinate-nucleotide pyrophosphorylase (carboxylating): nadC1 (rrnAC3408).
Step 4: Nicotinate D-ribonucleotide <=> Deamino-NAD+. ATP + Nicotinate D-ribonucleotide <=> Diphosphate + Deamino-NAD+ (R03005, EC 2.7.7.1). Catalysed by nicotinamide-nucleotide adenylyltransferase: nadM (rrnAC1913).
Step 5: Deamino-NAD+ => NAD+. ATP + Deamino-NAD+ + Ammonia <=> AMP + Diphosphate + NAD+ (R00189, EC 6.3.1.5). Catalysed by NAD+ synthase: nadE2 (pNG7227), nadE1 (rrnAC2486).

Further reactions
- Succinate semialdehyde => Succinate. Succinate semialdehyde + NAD+ + H2O <=> Succinate + NADH + H+ (R00713, EC 1.2.1.16). Catalysed by succinate-semialdehyde dehydrogenase / glutarate-semialdehyde dehydrogenase: gabD (rrnB0219).
- Succinate semialdehyde => Succinate. Succinate semialdehyde + NADP+ + H2O <=> Succinate + NADPH + H+ (R00714, EC 1.2.1.16, 1.2.1.79). Catalysed by succinate-semialdehyde dehydrogenase / glutarate-semialdehyde dehydrogenase: gabD.
- Nicotinate D-ribonucleotide <=> Nicotinate. Nicotinate D-ribonucleotide + Diphosphate + ADP + Orthophosphate <=> Nicotinate + 5-Phospho-alpha-D-ribose 1-diphosphate + ATP + H2O + H+ (R01724, EC 6.3.4.21). Catalysed by nicotinate phosphoribosyltransferase: rrnAC2241.
- Nicotinate D-ribonucleotide => Nicotinate D-ribonucleoside. Nicotinate D-ribonucleotide + H2O <=> Nicotinate D-ribonucleoside + Orthophosphate (R03346, EC 3.1.3.5). Catalysed by 5'/3'-nucleotidase: surE (rrnAC0514).
- Nicotinamide D-ribonucleotide <=> NAD+. ATP + Nicotinamide D-ribonucleotide <=> Diphosphate + NAD+ (R00137, EC 2.7.7.1). Catalysed by nicotinamide-nucleotide adenylyltransferase: nadM.
- NAD+ => NADP+. ATP + NAD+ <=> ADP + NADP+ (R00104, EC 2.7.1.23). Catalysed by NAD+ kinase: ppnK (rrnAC3391), rrnAC0727, rrnAC0821.
- NAD+ => Nicotinamide. NAD+ + Histone N6-acetyl-L-lysine + H2O <=> Nicotinamide + Histone-L-lysine + O-Acetyl-ADP-ribose + H+ (R10633, EC 2.3.1.286). Catalysed by NAD-dependent protein deacetylase/lipoamidase: sir2 (rrnAC0470).
- NAD+ => Nicotinamide. NAD+ + Protein N6-acetyl-L-lysine + H2O <=> Nicotinamide + Protein lysine + O-Acetyl-ADP-ribose + H+ (R10634, EC 2.3.1.286). Catalysed by NAD-dependent protein deacetylase/lipoamidase: sir2.
- Nicotinamide D-ribonucleotide => Nicotinate D-ribonucleotide. Nicotinamide D-ribonucleotide + H2O <=> Nicotinate D-ribonucleotide + Ammonia (R02322, EC 3.5.1.42). Catalysed by nicotinamide-nucleotide amidase: cinA (rrnAC0693).
- Nicotinamide D-ribonucleotide => Nicotinamide-beta-riboside. Nicotinamide D-ribonucleotide + H2O <=> Nicotinamide-beta-riboside + Orthophosphate (R02323, EC 3.1.3.5). Catalysed by 5'/3'-nucleotidase: surE.
